L-arginine biosynthesis III (via N-acetyl-L-citrulline) in an organism or community that the file does not name
Subsystem of B_thetaiotaomicron_VPI5482 (cumbof/muODE), a genome-scale metabolic model of an organism or community that the file does not name. It holds 8 reactions and 8 genes.

1. hydrogen-carbonate:L-glutamine amido-ligase (ADP-forming, carbamate-phosphorylating), EC 6.3.5.5
   H2O + 2 ATP + L-Glutamine + H2CO3 => 2 H+ + 2 ADP + Phosphate + L-Glutamate + Carbamoylphosphate  (cytosol)
   Genes: (NC_004663_1_3970 or NC_004663_1_566) and NC_004663_1_565

2. Acetyl-CoA:L-glutamate N-acetyltransferase, EC 2.3.1.1
   L-Glutamate + Acetyl-CoA => H+ + CoA + N-Acetyl-L-glutamate  (cytosol)
   Genes: NC_004663_1_3826

3. ATP:N-acetyl-L-glutamate 5-phosphotransferase, EC 2.7.2.8
   ATP + N-Acetyl-L-glutamate <=> ADP + n-acetylglutamyl-phosphate  (cytosol)
   Genes: NC_004663_1_3481

4. N-acetyl-L-glutamate-5-semialdehyde:NADP+ 5-oxidoreductase (phosphrylating), EC 1.2.1.38
   Phosphate + NADP + 2-Acetamido-5-oxopentanoate <=> H+ + NADPH + n-acetylglutamyl-phosphate  (cytosol)
   Genes: NC_004663_1_3860

5. N2-Acetyl-L-ornithine:2-oxoglutarate aminotransferase, EC 2.6.1.11
   2-Oxoglutarate + N-Acetylornithine <=> L-Glutamate + 2-Acetamido-5-oxopentanoate  (cytosol)
   Genes: NC_004663_1_3859

6. L-Citrulline:L-aspartate ligase (AMP-forming), EC 6.3.4.5
   ATP + L-Aspartate + Citrulline => 2 H+ + AMP + PPi + L-Argininosuccinate  (cytosol)
   Genes: NC_004663_1_3861

7. 2-(Nomega-L-arginino)succinate arginine-lyase (fumarate-forming), EC 4.3.2.1
   L-Argininosuccinate <=> Fumarate + L-Arginine  (cytosol)
   Genes: NC_004663_1_3826

8. rxn07456, EC 6.3.5.5
   2 ATP + H2CO3 + NH3 => 2 H+ + 2 ADP + Phosphate + Carbamoylphosphate  (cytosol)
   Genes: (NC_004663_1_3970 or NC_004663_1_566) and NC_004663_1_565